# Cardiolipin Biosynthesis CL(16:1(9Z)/18:0/16:1(9Z)/16:0) (SMP0284193)

Organism: Mus musculus
Category: Metabolite Pathway / Metabolic

## Description
Cardiolipin (CL) is an important component of the inner mitochondrial membrane where it constitutes about 20% of the total lipid composition. It is essential for the optimal function of numerous enzymes that are involved in mitochondrial energy metabolism (Wikipedia). Cardiolipin biosynthesis occurs mainly in the mitochondria, but there also exists an alternative synthesis route for CDP-diacylglycerol that takes place in the endoplasmic reticulum. This second route may supplement this pathway. All membrane-localized enzymes are coloured dark green in the image. First, dihydroxyacetone phosphate (or glycerone phosphate) from glycolysis is used by the cytosolic enzyme glycerol-3-phosphate dehydrogenase [NAD(+)] to synthesize sn-glycerol 3-phosphate. Second, the mitochondrial outer membrane enzyme glycerol-3-phosphate acyltransferase esterifies an acyl-group to the sn-1 position of sn-glycerol 3-phosphate to form 1-acyl-sn-glycerol 3-phosphate (lysophosphatidic acid or LPA). Third, the enzyme 1-acyl-sn-glycerol-3-phosphate acyltransferase converts LPA into phosphatidic acid (PA or 1,2-diacyl-sn-glycerol 3-phosphate) by esterifying an acyl-group to the sn-2 position of the glycerol backbone. PA is then transferred to the inner mitochondrial membrane to continue cardiolipin synthesis. Fourth, magnesium-dependent phosphatidate cytidylyltransferase catalyzes the conversion of PA into CDP-diacylglycerol. Fifth, CDP-diacylglycerol--glycerol-3-phosphate 3-phosphatidyltransferase synthesizes phosphatidylglycerophosphate (PGP). Sixth, phosphatidylglycerophosphatase and protein-tyrosine phosphatase dephosphorylates PGP to form phosphatidylglycerol (PG). Last, cardiolipin synthase catalyzes the synthesis of cardiolipin by transferring a phosphatidyl group from a second CDP-diacylglycerol to PG. It requires a divalent metal cation cofactor.

## References
PMID 3027100, PMID 3755721, PMID 3015943, PMID 1721057, PMID 16682971, PMID 16141072